AGORA2 Lactobacillus paracasei LPC 37: genome-scale metabolic model of Lactobacillus paracasei LPC 37 (version 2.01)
AGORA2 reconstructs the metabolism of human-associated microbes: drafts from KBase/ModelSEED refined with the DEMETER pipeline (Heinken et al. 2023, PMID 36658342).

The model has 1415 reactions, 1376 metabolites and 1166 genes. Metabolites by compartment: cytoplasm 1210, extracellular 166.
Reactions are grouped by the subsystem they have in other AGORA2 strains.

Subsystems (reactions, genes):
- Exchange/demand reaction: 180, 125
- Transport, extracellular: 170, 195
- Glycerophospholipid metabolism: 130, 55
- Fatty acid synthesis: 87, 9
- Nucleotide interconversion: 66, 59
- Cell wall biosynthesis: 51, 43
- Glycolysis/gluconeogenesis: 36, 66
- Xenobiotics metabolism: 32, 26
- Pyruvate metabolism: 24, 43
- Pentose phosphate pathway: 23, 47
- Pyrimidine synthesis: 22, 18
- Starch and sucrose metabolism: 21, 25
- Valine, leucine, and isoleucine metabolism: 19, 13
- Folate metabolism: 19, 17
- Fructose and mannose metabolism: 19, 48
- Peptide metabolism: 18, 4
- Methionine and cysteine metabolism: 17, 31
- Pentose and glucuronate interconversions: 17, 29
- Glycine, serine, alanine, and threonine metabolism: 16, 22
- Histidine metabolism: 16, 21
- Purine catabolism: 15, 18
- Galactose metabolism: 15, 19
- Aminosugar metabolism: 15, 27
- Flavonoid, isoflavonoid, and polyphenol metabolism: 15, 17
- Ubiquinone and other terpenoid-quinone biosynthesis: 14, 5
- Arginine and proline metabolism: 13, 25
- Vitamin B6 metabolism: 12, 15
- NAD metabolism: 12, 13
- Lysine metabolism: 11, 15
- Propanoate metabolism: 11, 22
- Tryptophan metabolism: 11, 12
- Fatty acid oxidation: 11, 10
- Purine synthesis: 11, 13
- Miscellaneous: 11, 19
- Respiration: 11, 25
- Thiamine metabolism: 11, 21
- CoA synthesis: 10, 10
- Inositol phosphate metabolism: 10, 11
- Vitamin B12 metabolism: 10, 5
- Alanine and aspartate metabolism: 10, 12
- Beta-alanine metabolism: 9, 15
- Plant polysaccharide degradation: 9, 20
- Glyoxylate and dicarboxylate metabolism: 9, 12
- Pyrimidine catabolism: 8, 10
- Citric acid cycle: 8, 12
- Glutathione metabolism: 7, 11
- Terpenoid backbone biosynthesis: 7, 7
- Glutamate metabolism: 7, 8
- Sphingolipid metabolism: 6, 6
- Squalene and cholesterol synthesis: 6, 10
- Tyrosine metabolism: 5, 18
- Sulfur metabolism: 5, 12
- N-glycan degradation: 5, 5
- O-glycan degradation: 5, 4
- Phenylalanine metabolism: 5, 11
- Benzoate degradation: 4, 8
- Nucleotide salvage pathway: 4, 7
- Ascorbate and aldarate metabolism: 4, 4
- Drug metabolism: 4, 2
- Urea cycle: 4, 7
- Cholesterol metabolism: 4, 5
- Vitamin B2 metabolism: 4, 7
- Vitamin A metabolism: 4, 8
- Butanoate metabolism: 3, 5
- Biotin metabolism: 3, 9
- Nucleotide sugar metabolism: 3, 6
- Tetrahydrobiopterin metabolism: 3, 2
- Selenoamino acid metabolism: 3, 7
- Others: 3, 6
- Cyanoamino acid metabolism: 2, 3
- Tropane, piperidine and pyridine alkaloid biosynthesis: 2, 2
- Atrazine degradation: 2, 2
- C5-branched dibasic acid metabolism: 2, 3
- Vitamin C metabolism: 2, 1
- Bile acid metabolism: 2, 4
- Lipopolysaccharide biosynthesis: 2, 4
- Bile acid synthesis: 2, 5
- Histone phosphorylation: 2, 5
- Limonene and pinene degradation: 2, 2
- Unassigned: 2, 8
- ROS detoxification: 2, 4
- Methane metabolism: 1, 2
- Caffeine metabolism: 1, 1
- Toluene degradation: 1, 1
- Heme synthesis: 1, 1
- tRNA Charging: 1, 1
- Geraniol degradation: 1, 2
- Xylene degradation: 1, 1
- Glycosphingolipid metabolism: 1, 1
- Arachidonic acid metabolism: 1, 1
- Primary amine metabolism: 1, 2
- Chloroalkane and chloroalkene degradation: 1, 1
- Oxidative phosphorylation: 1, 4
- Lipoate metabolism: 1, 1
- Carbon fixation in photosynthetic organisms: 1, 2
- Steroid metabolism: 1, 2
- Taurine and hypotaurine metabolism: 1, 2
- CoA catabolism: 1, 1
- Reactions with no subsystem: 1, 0